AGORA2 Escherichia coli 97 0010: Bile acid metabolism
Organism: Escherichia coli 97 0010
6 reactions and 2 genes.

- Cholate + NAD+ <-> 3alpha,12alpha-Dihydroxy-7-oxo-5beta-cholanate + H+ + NADH in the cytosol. 7-alpha-hydroxysteroid dehydrogenase, no gene assigned.
- Cholate [periplasm] + NAD+ [cytosol] <-> 3alpha,12alpha-Dihydroxy-7-oxo-5beta-cholanate [periplasm] + H+ [cytosol] + NADH [cytosol]. 7-alpha hydroxysteroid dehydrogenase, NAD+ dependent, cholate specific, periplasmatic, no gene assigned.
- chenodeoxycholate [periplasm] + NAD+ [cytosol] <-> 7-Dehydrochenodeoxycholate [periplasm] + H+ [cytosol] + NADH [cytosol]. 7-alpha hydroxysteroid dehydrogenase, NAD+ dependent, chenodeoxycholate specific, periplasmatic, no gene assigned.
- Glycodeoxycholic Acid + H2O -> deoxycholic acid + Glycine + H+ in the periplasm. Glycodeoxycholate hydrolysis by bile salt hydrolase (EC 3.5.1.24), periplasmatic, no gene assigned.
- 3alpha,7alpha,12alpha,24-Tetrahydroxy-5beta-cholestanoyl-CoA + NAD+ <-> 3alpha,7alpha,12alpha-trihydroxy-24-oxo-5beta-cholestan-26-oyl-CoA(4-) + H+ + NADH in the cytosol. rxn03289, encoded by EC970010_RS16660 or EC970010_RS25550.
- H2O + Taurodeoxycholic acid -> deoxycholic acid + Taurine in the periplasm. Taurodeoxycholate hydrolysis by bile salt hydrolase (EC 3.5.1.24), periplasmatic, no gene assigned.

Genes: EC970010_RS16660, EC970010_RS25550